One subsystem of iAP1008 (ZenglerLab/AspergillusGEM), a genome-scale metabolic model of an organism or community that the file does not name: 172 reactions and 60 genes (part 1 of 2).

- H2O + 0.005 Phosphatidyl 1D myo inositol yeast specific → 0.02 Decanoate (n-C10:0) + 0.06 Dodecanoate (n-C12:0) + 0.5 Sn-Glycero-3-phospho-1-inositol + H+ + 0.27 Hexadecanoate (n-C16:0) + 0.17 Hexadecenoate (n-C16:1) + 0.05 Octadecanoate (n-C18:0) + 0.24 Octadecenoate (n-C18:1) + 0.1 Tetradecanoate (n-C14:0) + 0.09 Octadecadienoate n C182 in the _e. Phospholipase B  phosphatidylinositol   yeast specific  extracellular, encoded by APT_2321 or APT_2321.
- H2O + 0.005 Phosphatidylcholine yeast specific → 0.02 Decanoate (n-C10:0) + 0.06 Dodecanoate (n-C12:0) + 0.5 Sn-Glycero-3-phosphocholine + H+ + 0.27 Hexadecanoate (n-C16:0) + 0.17 Hexadecenoate (n-C16:1) + 0.05 Octadecanoate (n-C18:0) + 0.24 Octadecenoate (n-C18:1) + 0.1 Tetradecanoate (n-C14:0) + 0.09 Octadecadienoate n C182 in the _c. Phospholipase B  phosphatidylcholine   yeast specific, encoded by APT_8295.
- Sn-Glycero-3-phosphocholine + H2O → Choline + Glycerol 3-phosphate + H+ in the _c. Glycerophosphodiester phosphodiesterase (Glycerophosphocholine) (EC 3.1.4.2, 3.1.4.46), encoded by APT_4928 or APT_1979.
- Glycerol 3-phosphate + H2O → Glycerol + Phosphate in the _c. Glycerol-3-phosphatase (EC 3.1.3.2, 3.1.3.21), no gene assigned.
- Glycerol + Nicotinamide adenine dinucleotide phosphate → Dihydroxyacetone + H+ + Nicotinamide adenine dinucleotide phosphate - reduced in the _c. Glycerol dehydrogenase  NADP dependent (EC 1.1.1.156), encoded by APT_10880 or APT_3497 or APT_54340 or APT_5652 or APT_6482 or APT_3497 or APT_1735 or APT_3497 or APT_5652 or APT_235 or APT_8112 or APT_4149 or APT_10695 or APT_10695 or APT_6446 or APT_6624 or APT_5434 or APT_5652.
- ATP + Dihydroxyacetone → ADP + Dihydroxyacetone phosphate + H+ in the _c. Dihydroxyacetone kinase (EC 2.7.1.29), encoded by APT_3194.
- Dihydroxyacetone phosphate + H+ + Nicotinamide adenine dinucleotide - reduced → Glycerol 3-phosphate + Nicotinamide adenine dinucleotide in the _c. Glycerol 3 phosphate dehydrogenase  NAD (EC 1.1.1.8, 1.1.1.94), encoded by APT_2417 or APT_1139.
- Glycerol 3-phosphate + Palmitoyl-CoA (n-C16:0CoA) → Coenzyme A + 1-hexadecanoyl-sn-glycerol 3-phosphate in the _c. glycerol-3-phosphate: acyl-coa acyltransferase (16:0) (EC 2.3.1.15), encoded by APT_4694.
- Glycerol 3-phosphate + octadecanoyl-coa → Coenzyme A + 1-octadecanoyl-sn-glycerol 3-phosphate in the _c. glycerol-3-phosphate: acyl-coa acyltransferase (18:0) (EC 2.3.1.15), encoded by APT_4694.
- Glycerol 3-phosphate + (11Z)-octadecenoyl-coa → Coenzyme A + 1-octadec-11-enoyl-sn-glycerol 3-phosphate in the _c. glycerol-3-phosphate: acyl-coa acyltransferase (18:1(11Z)) (EC 2.3.1.15), encoded by APT_4694.
- Glycerol 3-phosphate + (9Z)-octadecenoyl-coa → Coenzyme A + 1-octadec-9-enoyl-sn-glycerol 3-phosphate in the _c. glycerol-3-phosphate: acyl-coa acyltransferase (18:1(9Z)), encoded by APT_3487.
- ATP + Glycerol → ADP + Glycerol 3-phosphate + H+ in the _c. Glycerol kinase (EC 2.7.1.30), encoded by APT_2640 or APT_4134.
- D-Glyceraldehyde + H+ + Nicotinamide adenine dinucleotide - reduced ⇌ Glycerol + Nicotinamide adenine dinucleotide in the _c. alcohol dehydrogenase (glycerol, NAD) (EC 1.1.1.21, 1.1.1.72), encoded by APT_3497 or APT_54340 or APT_5652 or APT_3497 or APT_5652.
- ATP + Coenzyme A + Octadecenoate (n-C18:1) → AMP + Diphosphate + (11Z)-octadecenoyl-coa in the _c. long-chain acyl-CoA synthetase (18:1(11Z)), encoded by APT_9132 or APT_8620 or APT_8073 or APT_8101 or APT_9132 or APT_7563 or APT_3344 or APT_4029.
- 1,2-Diacyl-sn-glycerol (1-hexadecanoyl,2-(11Z)-octadecenoyl, 16:0/18:1(11Z)) + (11Z)-octadecenoyl-coa → Coenzyme A + Triacylglycerol (16:0/18:1(11Z)/18:1(11Z)) in the _c. acyl-CoA: diacylglycerol acyltransferase (18:1(11Z)), encoded by APT_4763 or APT_4763 or APT_3382.
- H2O + Triacylglycerol (16:0/18:1(11Z)/18:1(11Z)) → H+ + Octadecenoate (n-C18:1) + 1,2-Diacyl-sn-glycerol (1-hexadecanoyl,2-(11Z)-octadecenoyl, 16:0/18:1(11Z)) in the _c. triacylglycerol acylhydrolase (16:0/18:1(11Z)/18:1(11Z)), encoded by APT_5294.
- Palmitoyl-CoA (n-C16:0CoA) + 1,2-Diacyl-sn-glycerol (1-hexadecanoyl,2-(11Z)-octadecenoyl, 16:0/18:1(11Z)) → Coenzyme A + Triacylglycerol (16:0/18:1(11Z)/16:0) in the _c. acyl-CoA: diacylglycerol acyltransferase (16:0), encoded by APT_4763 or APT_4763 or APT_3382.
- H2O + Triacylglycerol (16:0/18:1(11Z)/16:0) → H+ + Hexadecanoate (n-C16:0) + 1,2-Diacyl-sn-glycerol (1-hexadecanoyl,2-(11Z)-octadecenoyl, 16:0/18:1(11Z)) in the _c. triacylglycerol acylhydrolase (16:0/18:1(11Z)/16:0), encoded by APT_5294.
- 1,2-Diacyl-sn-glycerol (1-hexadecanoyl,2-(11Z)-octadecenoyl, 16:0/18:1(11Z)) + octadecanoyl-coa → Coenzyme A + Triacylglycerol (16:0/18:1(11Z)/18:0) in the _c. acyl-CoA: diacylglycerol acyltransferase (18:0), encoded by APT_4763 or APT_4763 or APT_3382.
- H2O + Triacylglycerol (16:0/18:1(11Z)/18:0) → H+ + Octadecanoate (n-C18:0) + 1,2-Diacyl-sn-glycerol (1-hexadecanoyl,2-(11Z)-octadecenoyl, 16:0/18:1(11Z)) in the _c. triacylglycerol acylhydrolase (16:0/18:1(11Z)/18:0), encoded by APT_5294.
- 1,2-Diacyl-sn-glycerol (1-hexadecanoyl,2-(11Z)-octadecenoyl, 16:0/18:1(11Z)) + (9Z)-octadecenoyl-coa → Coenzyme A + Triacylglycerol (16:0/18:1(11Z)/18:1(9Z)) in the _c. acyl-CoA: diacylglycerol acyltransferase (18:1(9Z)), encoded by APT_4763 or APT_4763 or APT_3382.
- H2O + Triacylglycerol (16:0/18:1(11Z)/18:1(9Z)) → H+ + 1,2-Diacyl-sn-glycerol (1-hexadecanoyl,2-(11Z)-octadecenoyl, 16:0/18:1(11Z)) + octadecenoate (18:1(9Z)) in the _c. triacylglycerol acylhydrolase (16:0/18:1(11Z)/18:1(9Z)), encoded by APT_5294.
- 1,2-Diacyl-sn-glycerol (1-hexadecanoyl,2-(11Z)-octadecenoyl, 16:0/18:1(11Z)) + pinolenyl-coa → Coenzyme A + Triacylglycerol (16:0/18:1(11Z)/18:3(5Z,9Z,12Z)) in the _c. acyl-CoA: diacylglycerol acyltransferase (18:3(5Z,9Z,12Z)), encoded by APT_4763 or APT_4763 or APT_3382.
- H2O + Triacylglycerol (16:0/18:1(11Z)/18:3(5Z,9Z,12Z)) → H+ + 1,2-Diacyl-sn-glycerol (1-hexadecanoyl,2-(11Z)-octadecenoyl, 16:0/18:1(11Z)) + pinolenic acid (18:3(5Z,9Z,12Z)) in the _c. triacylglycerol acylhydrolase (16:0/18:1(11Z)/18:3(5Z,9Z,12Z)), encoded by APT_5294.
- 1,2-Diacyl-sn-glycerol (1-hexadecanoyl,2-(11Z)-octadecenoyl, 16:0/18:1(11Z)) + coniferonyl-coa → Coenzyme A + Triacylglycerol (16:0/18:1(11Z)/18:4(5Z,9Z,12Z,15Z)) in the _c. acyl-CoA: diacylglycerol acyltransferase (18:4(5Z,9Z,12Z,15Z)), encoded by APT_4763 or APT_4763 or APT_3382.
- H2O + Triacylglycerol (16:0/18:1(11Z)/18:4(5Z,9Z,12Z,15Z)) → 1,2-Diacyl-sn-glycerol (1-hexadecanoyl,2-(11Z)-octadecenoyl, 16:0/18:1(11Z)) + coniferonic acid (18:4(5Z,9Z,12Z,15Z)) in the _c. triacylglycerol acylhydrolase (16:0/18:1(11Z)/18:4(5Z,9Z,12Z,15Z)), encoded by APT_5294.
- S-Adenosyl-L-methionine + 1,2-Diacyl-sn-glycerol (1-hexadecanoyl,2-(11Z)-octadecenoyl, 16:0/18:1(11Z)) → 5-Methylthioadenosine + H+ + diacylglycerolhomoserine (16:0/18:1(11Z)) in the _c. betaine lipid synthase (3-amino-3-carboxypropyltransferase) (16:0/18:1(11Z)), encoded by APT_5311.
- 3 S-Adenosyl-L-methionine + diacylglycerolhomoserine (16:0/18:1(11Z)) → 3 S-Adenosyl-L-homocysteine + 3 H+ + diacylglyceryl-N,N,N-trimethylhomoserine (16:0/18:1(11Z)) in the _c. betaine lipid synthase (trimethylase) (16:0/18:1(11Z)), no gene assigned.
- H2O + 1,2-Diacyl-sn-glycerol (1-hexadecanoyl,2-(11Z)-octadecenoyl, 16:0/18:1(11Z)) → H+ + Octadecenoate (n-C18:1) + 1-monoacylglycerol (16:0) in the _c. 1,2-diacyl-sn-glycerol acylhydrolase (16:0/18:1(11Z)), encoded by APT_5762.
- H2O + 1-monoacylglycerol (16:0) → Glycerol + H+ + Hexadecanoate (n-C16:0) in the _c. 1-acylglycerol acylhydrolase (16:0), encoded by APT_5485 or APT_9321.
- (11Z)-octadecenoyl-coa + 1,2-Diacyl-sn-glycerol (1-hexadecanoyl,2-(9Z)-octadecenoyl, 16:0/18:1(9Z)) → Coenzyme A + Triacylglycerol (16:0/18:1(9Z)/18:1(11Z)) in the _c. acyl-CoA: diacylglycerol acyltransferase (18:1(11Z)), encoded by APT_4763 or APT_4763 or APT_3382.
- H2O + Triacylglycerol (16:0/18:1(9Z)/18:1(11Z)) → H+ + Octadecenoate (n-C18:1) + 1,2-Diacyl-sn-glycerol (1-hexadecanoyl,2-(9Z)-octadecenoyl, 16:0/18:1(9Z)) in the _c. triacylglycerol acylhydrolase (16:0/18:1(9Z)/18:1(11Z)), encoded by APT_5294.
- Palmitoyl-CoA (n-C16:0CoA) + 1,2-Diacyl-sn-glycerol (1-hexadecanoyl,2-(9Z)-octadecenoyl, 16:0/18:1(9Z)) → Coenzyme A + Triacylglycerol (16:0/18:1(9Z)/16:0) in the _c. acyl-CoA: diacylglycerol acyltransferase (16:0), encoded by APT_4763 or APT_4763 or APT_3382.
- H2O + Triacylglycerol (16:0/18:1(9Z)/16:0) → H+ + Hexadecanoate (n-C16:0) + 1,2-Diacyl-sn-glycerol (1-hexadecanoyl,2-(9Z)-octadecenoyl, 16:0/18:1(9Z)) in the _c. triacylglycerol acylhydrolase (16:0/18:1(9Z)/16:0), encoded by APT_5294.
- octadecanoyl-coa + 1,2-Diacyl-sn-glycerol (1-hexadecanoyl,2-(9Z)-octadecenoyl, 16:0/18:1(9Z)) → Coenzyme A + Triacylglycerol (16:0/18:1(9Z)/18:0) in the _c. acyl-CoA: diacylglycerol acyltransferase (18:0), encoded by APT_4763 or APT_4763 or APT_3382.
- H2O + Triacylglycerol (16:0/18:1(9Z)/18:0) → H+ + Octadecanoate (n-C18:0) + 1,2-Diacyl-sn-glycerol (1-hexadecanoyl,2-(9Z)-octadecenoyl, 16:0/18:1(9Z)) in the _c. triacylglycerol acylhydrolase (16:0/18:1(9Z)/18:0), encoded by APT_5294.
- (9Z)-octadecenoyl-coa + 1,2-Diacyl-sn-glycerol (1-hexadecanoyl,2-(9Z)-octadecenoyl, 16:0/18:1(9Z)) → Coenzyme A + Triacylglycerol (16:0/18:1(9Z)/18:1(9Z)) in the _c. acyl-CoA: diacylglycerol acyltransferase (18:1(9Z)), encoded by APT_4763 or APT_4763 or APT_3382.
- H2O + Triacylglycerol (16:0/18:1(9Z)/18:1(9Z)) → H+ + 1,2-Diacyl-sn-glycerol (1-hexadecanoyl,2-(9Z)-octadecenoyl, 16:0/18:1(9Z)) + octadecenoate (18:1(9Z)) in the _c. triacylglycerol acylhydrolase (16:0/18:1(9Z)/18:1(9Z)), encoded by APT_5294.
- pinolenyl-coa + 1,2-Diacyl-sn-glycerol (1-hexadecanoyl,2-(9Z)-octadecenoyl, 16:0/18:1(9Z)) → Coenzyme A + Triacylglycerol (16:0/18:1(9Z)/18:3(5Z,9Z,12Z)) in the _c. acyl-CoA: diacylglycerol acyltransferase (18:3(5Z,9Z,12Z)), encoded by APT_4763 or APT_4763 or APT_3382.
- H2O + Triacylglycerol (16:0/18:1(9Z)/18:3(5Z,9Z,12Z)) → H+ + 1,2-Diacyl-sn-glycerol (1-hexadecanoyl,2-(9Z)-octadecenoyl, 16:0/18:1(9Z)) + pinolenic acid (18:3(5Z,9Z,12Z)) in the _c. triacylglycerol acylhydrolase (16:0/18:1(9Z)/18:3(5Z,9Z,12Z)), encoded by APT_5294.
- coniferonyl-coa + 1,2-Diacyl-sn-glycerol (1-hexadecanoyl,2-(9Z)-octadecenoyl, 16:0/18:1(9Z)) → Coenzyme A + Triacylglycerol (16:0/18:1(9Z)/18:4(5Z,9Z,12Z,15Z)) in the _c. acyl-CoA: diacylglycerol acyltransferase (18:4(5Z,9Z,12Z,15Z)), encoded by APT_4763 or APT_4763 or APT_3382.
- H2O + Triacylglycerol (16:0/18:1(9Z)/18:4(5Z,9Z,12Z,15Z)) → 1,2-Diacyl-sn-glycerol (1-hexadecanoyl,2-(9Z)-octadecenoyl, 16:0/18:1(9Z)) + coniferonic acid (18:4(5Z,9Z,12Z,15Z)) in the _c. triacylglycerol acylhydrolase (16:0/18:1(9Z)/18:4(5Z,9Z,12Z,15Z)), encoded by APT_5294.
- S-Adenosyl-L-methionine + 1,2-Diacyl-sn-glycerol (1-hexadecanoyl,2-(9Z)-octadecenoyl, 16:0/18:1(9Z)) → 5-Methylthioadenosine + H+ + diacylglycerolhomoserine (16:0/18:1(9Z)) in the _c. betaine lipid synthase (3-amino-3-carboxypropyltransferase) (16:0/18:1(9Z)), encoded by APT_5311.
- 3 S-Adenosyl-L-methionine + diacylglycerolhomoserine (16:0/18:1(9Z)) → 3 S-Adenosyl-L-homocysteine + 3 H+ + diacylglyceryl-N,N,N-trimethylhomoserine (16:0/18:1(9Z)) in the _c. betaine lipid synthase (trimethylase) (16:0/18:1(9Z)), no gene assigned.
- 2 H+ + O2 + 2 Reduced ferredoxin + diacylglyceryl-N,N,N-trimethylhomoserine (16:0/18:1(9Z)) → 2 H2O + 2 Oxidized ferredoxin + diacylglyceryl-N,N,N-trimethylhomoserine (16:0/18:2(9Z,12Z)) in the _c. oleate desaturase (16:0/18:2(9Z,12Z)), encoded by APT_5248 or APT_1484.
- 2 H+ + O2 + 2 Reduced ferredoxin + diacylglyceryl-N,N,N-trimethylhomoserine (16:0/18:2(9Z,12Z)) → 2 H2O + 2 Oxidized ferredoxin + diacylglyceryl-N,N,N-trimethylhomoserine (16:0/18:3(5Z,9Z,12Z)) in the _c. delta5 desaturase (16:0/18:3(5Z,9Z,12Z)), encoded by APT_5248 or APT_1484.
- 2 H+ + O2 + 2 Reduced ferredoxin + diacylglyceryl-N,N,N-trimethylhomoserine (16:0/18:3(5Z,9Z,12Z)) → 2 H2O + 2 Oxidized ferredoxin + diacylglyceryl-N,N,N-trimethylhomoserine (16:0/18:4(5Z,9Z,12Z,15Z)) in the _c. linoleate desaturase (16:0/18:4(5Z,9Z,12Z,15Z)), encoded by APT_5248 or APT_1484.
- H2O + 1,2-Diacyl-sn-glycerol (1-hexadecanoyl,2-(9Z)-octadecenoyl, 16:0/18:1(9Z)) → H+ + 1-monoacylglycerol (16:0) + octadecenoate (18:1(9Z)) in the _c. 1,2-diacyl-sn-glycerol acylhydrolase (16:0/18:1(9Z)), encoded by APT_5762.
- (11Z)-octadecenoyl-coa + 1,2-Diacyl-sn-glycerol (1-octadecanoyl,2-(9Z)-octadecenoyl, 18:0/18:1(9Z)) → Coenzyme A + Triacylglycerol (18:0/18:1(9Z)/18:1(11Z)) in the _c. acyl-CoA: diacylglycerol acyltransferase (18:1(11Z)), encoded by APT_4763 or APT_4763 or APT_3382.
- H2O + Triacylglycerol (18:0/18:1(9Z)/18:1(11Z)) → H+ + Octadecenoate (n-C18:1) + 1,2-Diacyl-sn-glycerol (1-octadecanoyl,2-(9Z)-octadecenoyl, 18:0/18:1(9Z)) in the _c. triacylglycerol acylhydrolase (18:0/18:1(9Z)/18:1(11Z)), encoded by APT_5294.
- Palmitoyl-CoA (n-C16:0CoA) + 1,2-Diacyl-sn-glycerol (1-octadecanoyl,2-(9Z)-octadecenoyl, 18:0/18:1(9Z)) → Coenzyme A + Triacylglycerol (18:0/18:1(9Z)/16:0) in the _c. acyl-CoA: diacylglycerol acyltransferase (16:0), encoded by APT_4763 or APT_4763 or APT_3382.
- H2O + Triacylglycerol (18:0/18:1(9Z)/16:0) → H+ + Hexadecanoate (n-C16:0) + 1,2-Diacyl-sn-glycerol (1-octadecanoyl,2-(9Z)-octadecenoyl, 18:0/18:1(9Z)) in the _c. triacylglycerol acylhydrolase (18:0/18:1(9Z)/16:0), encoded by APT_5294.
- octadecanoyl-coa + 1,2-Diacyl-sn-glycerol (1-octadecanoyl,2-(9Z)-octadecenoyl, 18:0/18:1(9Z)) → Coenzyme A + Triacylglycerol (18:0/18:1(9Z)/18:0) in the _c. acyl-CoA: diacylglycerol acyltransferase (18:0), encoded by APT_4763 or APT_4763 or APT_3382.
- H2O + Triacylglycerol (18:0/18:1(9Z)/18:0) → H+ + Octadecanoate (n-C18:0) + 1,2-Diacyl-sn-glycerol (1-octadecanoyl,2-(9Z)-octadecenoyl, 18:0/18:1(9Z)) in the _c. triacylglycerol acylhydrolase (18:0/18:1(9Z)/18:0), encoded by APT_5294.
- (9Z)-octadecenoyl-coa + 1,2-Diacyl-sn-glycerol (1-octadecanoyl,2-(9Z)-octadecenoyl, 18:0/18:1(9Z)) → Coenzyme A + Triacylglycerol (18:0/18:1(9Z)/18:1(9Z)) in the _c. acyl-CoA: diacylglycerol acyltransferase (18:1(9Z)), encoded by APT_4763 or APT_4763 or APT_3382.
- H2O + Triacylglycerol (18:0/18:1(9Z)/18:1(9Z)) → H+ + 1,2-Diacyl-sn-glycerol (1-octadecanoyl,2-(9Z)-octadecenoyl, 18:0/18:1(9Z)) + octadecenoate (18:1(9Z)) in the _c. triacylglycerol acylhydrolase (18:0/18:1(9Z)/18:1(9Z)), encoded by APT_5294.
- pinolenyl-coa + 1,2-Diacyl-sn-glycerol (1-octadecanoyl,2-(9Z)-octadecenoyl, 18:0/18:1(9Z)) → Coenzyme A + Triacylglycerol (18:0/18:1(9Z)/18:3(5Z,9Z,12Z)) in the _c. acyl-CoA: diacylglycerol acyltransferase (18:3(5Z,9Z,12Z)), encoded by APT_4763 or APT_4763 or APT_3382.
- H2O + Triacylglycerol (18:0/18:1(9Z)/18:3(5Z,9Z,12Z)) → H+ + 1,2-Diacyl-sn-glycerol (1-octadecanoyl,2-(9Z)-octadecenoyl, 18:0/18:1(9Z)) + pinolenic acid (18:3(5Z,9Z,12Z)) in the _c. triacylglycerol acylhydrolase (18:0/18:1(9Z)/18:3(5Z,9Z,12Z)), encoded by APT_5294.
- coniferonyl-coa + 1,2-Diacyl-sn-glycerol (1-octadecanoyl,2-(9Z)-octadecenoyl, 18:0/18:1(9Z)) → Coenzyme A + Triacylglycerol (18:0/18:1(9Z)/18:4(5Z,9Z,12Z,15Z)) in the _c. acyl-CoA: diacylglycerol acyltransferase (18:4(5Z,9Z,12Z,15Z)), encoded by APT_4763 or APT_4763 or APT_3382.
- H2O + Triacylglycerol (18:0/18:1(9Z)/18:4(5Z,9Z,12Z,15Z)) → 1,2-Diacyl-sn-glycerol (1-octadecanoyl,2-(9Z)-octadecenoyl, 18:0/18:1(9Z)) + coniferonic acid (18:4(5Z,9Z,12Z,15Z)) in the _c. triacylglycerol acylhydrolase (18:0/18:1(9Z)/18:4(5Z,9Z,12Z,15Z)), encoded by APT_5294.
- H2O + 1,2-Diacyl-sn-glycerol (1-octadecanoyl,2-(9Z)-octadecenoyl, 18:0/18:1(9Z)) → H+ + octadecenoate (18:1(9Z)) + 1-monoacylglycerol (18:0) in the _c. 1,2-diacyl-sn-glycerol acylhydrolase (18:0/18:1(9Z)), encoded by APT_5762.
- H2O + 1-monoacylglycerol (18:0) → Glycerol + H+ + Octadecanoate (n-C18:0) in the _c. 1-acylglycerol acylhydrolase (18:0), encoded by APT_5485 or APT_9321.
- (11Z)-octadecenoyl-coa + 1,2-Diacyl-sn-glycerol (1,2-di-(11Z)-octadecenoyl, 18:1(11Z)/18:1(11Z)) → Coenzyme A + Triacylglycerol (18:1(11Z)/18:1(11Z)/18:1(11Z)) in the _c. acyl-CoA: diacylglycerol acyltransferase (18:1(11Z)), encoded by APT_4763 or APT_4763 or APT_3382.
- H2O + Triacylglycerol (18:1(11Z)/18:1(11Z)/18:1(11Z)) → H+ + Octadecenoate (n-C18:1) + 1,2-Diacyl-sn-glycerol (1,2-di-(11Z)-octadecenoyl, 18:1(11Z)/18:1(11Z)) in the _c. triacylglycerol acylhydrolase (18:1(11Z)/18:1(11Z)/18:1(11Z)), encoded by APT_5294.
- Palmitoyl-CoA (n-C16:0CoA) + 1,2-Diacyl-sn-glycerol (1,2-di-(11Z)-octadecenoyl, 18:1(11Z)/18:1(11Z)) → Coenzyme A + Triacylglycerol (18:1(11Z)/18:1(11Z)/16:0) in the _c. acyl-CoA: diacylglycerol acyltransferase (16:0), encoded by APT_4763 or APT_4763 or APT_3382.
- H2O + Triacylglycerol (18:1(11Z)/18:1(11Z)/16:0) → H+ + Hexadecanoate (n-C16:0) + 1,2-Diacyl-sn-glycerol (1,2-di-(11Z)-octadecenoyl, 18:1(11Z)/18:1(11Z)) in the _c. triacylglycerol acylhydrolase (18:1(11Z)/18:1(11Z)/16:0), encoded by APT_5294.
- octadecanoyl-coa + 1,2-Diacyl-sn-glycerol (1,2-di-(11Z)-octadecenoyl, 18:1(11Z)/18:1(11Z)) → Coenzyme A + Triacylglycerol (18:1(11Z)/18:1(11Z)/18:0) in the _c. acyl-CoA: diacylglycerol acyltransferase (18:0), encoded by APT_4763 or APT_4763 or APT_3382.
- H2O + Triacylglycerol (18:1(11Z)/18:1(11Z)/18:0) → H+ + Octadecanoate (n-C18:0) + 1,2-Diacyl-sn-glycerol (1,2-di-(11Z)-octadecenoyl, 18:1(11Z)/18:1(11Z)) in the _c. triacylglycerol acylhydrolase (18:1(11Z)/18:1(11Z)/18:0), encoded by APT_5294.
- (9Z)-octadecenoyl-coa + 1,2-Diacyl-sn-glycerol (1,2-di-(11Z)-octadecenoyl, 18:1(11Z)/18:1(11Z)) → Coenzyme A + Triacylglycerol (18:1(11Z)/18:1(11Z)/18:1(9Z)) in the _c. acyl-CoA: diacylglycerol acyltransferase (18:1(9Z)), encoded by APT_4763 or APT_4763 or APT_3382.
- H2O + Triacylglycerol (18:1(11Z)/18:1(11Z)/18:1(9Z)) → H+ + 1,2-Diacyl-sn-glycerol (1,2-di-(11Z)-octadecenoyl, 18:1(11Z)/18:1(11Z)) + octadecenoate (18:1(9Z)) in the _c. triacylglycerol acylhydrolase (18:1(11Z)/18:1(11Z)/18:1(9Z)), encoded by APT_5294.
- pinolenyl-coa + 1,2-Diacyl-sn-glycerol (1,2-di-(11Z)-octadecenoyl, 18:1(11Z)/18:1(11Z)) → Coenzyme A + Triacylglycerol (18:1(11Z)/18:1(11Z)/18:3(5Z,9Z,12Z)) in the _c. acyl-CoA: diacylglycerol acyltransferase (18:3(5Z,9Z,12Z)), encoded by APT_4763 or APT_4763 or APT_3382.
- H2O + Triacylglycerol (18:1(11Z)/18:1(11Z)/18:3(5Z,9Z,12Z)) → H+ + 1,2-Diacyl-sn-glycerol (1,2-di-(11Z)-octadecenoyl, 18:1(11Z)/18:1(11Z)) + pinolenic acid (18:3(5Z,9Z,12Z)) in the _c. triacylglycerol acylhydrolase (18:1(11Z)/18:1(11Z)/18:3(5Z,9Z,12Z)), encoded by APT_5294.
- coniferonyl-coa + 1,2-Diacyl-sn-glycerol (1,2-di-(11Z)-octadecenoyl, 18:1(11Z)/18:1(11Z)) → Coenzyme A + Triacylglycerol (18:1(11Z)/18:1(11Z)/18:4(5Z,9Z,12Z,15Z)) in the _c. acyl-CoA: diacylglycerol acyltransferase (18:4(5Z,9Z,12Z,15Z)), encoded by APT_4763 or APT_4763 or APT_3382.
- H2O + Triacylglycerol (18:1(11Z)/18:1(11Z)/18:4(5Z,9Z,12Z,15Z)) → 1,2-Diacyl-sn-glycerol (1,2-di-(11Z)-octadecenoyl, 18:1(11Z)/18:1(11Z)) + coniferonic acid (18:4(5Z,9Z,12Z,15Z)) in the _c. triacylglycerol acylhydrolase (18:1(11Z)/18:1(11Z)/18:4(5Z,9Z,12Z,15Z)), encoded by APT_5294.
- S-Adenosyl-L-methionine + 1,2-Diacyl-sn-glycerol (1,2-di-(11Z)-octadecenoyl, 18:1(11Z)/18:1(11Z)) → 5-Methylthioadenosine + H+ + diacylglycerolhomoserine (18:1(11Z)/18:1(11Z)) in the _c. betaine lipid synthase (3-amino-3-carboxypropyltransferase) (18:1(11Z)/18:1(11Z)), encoded by APT_5311.
- 3 S-Adenosyl-L-methionine + diacylglycerolhomoserine (18:1(11Z)/18:1(11Z)) → 3 S-Adenosyl-L-homocysteine + 3 H+ + diacylglyceryl-N,N,N-trimethylhomoserine (18:1(11Z)/18:1(11Z)) in the _c. betaine lipid synthase (trimethylase) (18:1(11Z)/18:1(11Z)), no gene assigned.
- H2O + 1,2-Diacyl-sn-glycerol (1,2-di-(11Z)-octadecenoyl, 18:1(11Z)/18:1(11Z)) → H+ + Octadecenoate (n-C18:1) + 1-monoacylglycerol (18:1(11Z)) in the _c. 1,2-diacyl-sn-glycerol acylhydrolase (18:1(11Z)/18:1(11Z)), encoded by APT_5762.
- H2O + 1-monoacylglycerol (18:1(11Z)) → Glycerol + H+ + Octadecenoate (n-C18:1) in the _c. 1-acylglycerol acylhydrolase (18:1(11Z)), encoded by APT_5485 or APT_9321.
- (11Z)-octadecenoyl-coa + 1,2-Diacyl-sn-glycerol (1-(11Z)-octadecenoyl,2-(9Z)-octadecenoyl, 18:1(11Z)/18:1(9Z)) → Coenzyme A + Triacylglycerol (18:1(11Z)/18:1(9Z)/18:1(11Z)) in the _c. acyl-CoA: diacylglycerol acyltransferase (18:1(11Z)), encoded by APT_4763 or APT_4763 or APT_3382.
- H2O + Triacylglycerol (18:1(11Z)/18:1(9Z)/18:1(11Z)) → H+ + Octadecenoate (n-C18:1) + 1,2-Diacyl-sn-glycerol (1-(11Z)-octadecenoyl,2-(9Z)-octadecenoyl, 18:1(11Z)/18:1(9Z)) in the _c. triacylglycerol acylhydrolase (18:1(11Z)/18:1(9Z)/18:1(11Z)), encoded by APT_5294.
- Palmitoyl-CoA (n-C16:0CoA) + 1,2-Diacyl-sn-glycerol (1-(11Z)-octadecenoyl,2-(9Z)-octadecenoyl, 18:1(11Z)/18:1(9Z)) → Coenzyme A + Triacylglycerol (18:1(11Z)/18:1(9Z)/16:0) in the _c. acyl-CoA: diacylglycerol acyltransferase (16:0), encoded by APT_4763 or APT_4763 or APT_3382.
- H2O + Triacylglycerol (18:1(11Z)/18:1(9Z)/16:0) → H+ + Hexadecanoate (n-C16:0) + 1,2-Diacyl-sn-glycerol (1-(11Z)-octadecenoyl,2-(9Z)-octadecenoyl, 18:1(11Z)/18:1(9Z)) in the _c. triacylglycerol acylhydrolase (18:1(11Z)/18:1(9Z)/16:0), encoded by APT_5294.
- octadecanoyl-coa + 1,2-Diacyl-sn-glycerol (1-(11Z)-octadecenoyl,2-(9Z)-octadecenoyl, 18:1(11Z)/18:1(9Z)) → Coenzyme A + Triacylglycerol (18:1(11Z)/18:1(9Z)/18:0) in the _c. acyl-CoA: diacylglycerol acyltransferase (18:0), encoded by APT_4763 or APT_4763 or APT_3382.
- H2O + Triacylglycerol (18:1(11Z)/18:1(9Z)/18:0) → H+ + Octadecanoate (n-C18:0) + 1,2-Diacyl-sn-glycerol (1-(11Z)-octadecenoyl,2-(9Z)-octadecenoyl, 18:1(11Z)/18:1(9Z)) in the _c. triacylglycerol acylhydrolase (18:1(11Z)/18:1(9Z)/18:0), encoded by APT_5294.
- (9Z)-octadecenoyl-coa + 1,2-Diacyl-sn-glycerol (1-(11Z)-octadecenoyl,2-(9Z)-octadecenoyl, 18:1(11Z)/18:1(9Z)) → Coenzyme A + Triacylglycerol (18:1(11Z)/18:1(9Z)/18:1(9Z)) in the _c. acyl-CoA: diacylglycerol acyltransferase (18:1(9Z)), encoded by APT_4763 or APT_4763 or APT_3382.
- H2O + Triacylglycerol (18:1(11Z)/18:1(9Z)/18:1(9Z)) → H+ + 1,2-Diacyl-sn-glycerol (1-(11Z)-octadecenoyl,2-(9Z)-octadecenoyl, 18:1(11Z)/18:1(9Z)) + octadecenoate (18:1(9Z)) in the _c. triacylglycerol acylhydrolase (18:1(11Z)/18:1(9Z)/18:1(9Z)), encoded by APT_5294.
- pinolenyl-coa + 1,2-Diacyl-sn-glycerol (1-(11Z)-octadecenoyl,2-(9Z)-octadecenoyl, 18:1(11Z)/18:1(9Z)) → Coenzyme A + Triacylglycerol (18:1(11Z)/18:1(9Z)/18:3(5Z,9Z,12Z)) in the _c. acyl-CoA: diacylglycerol acyltransferase (18:3(5Z,9Z,12Z)), encoded by APT_4763 or APT_4763 or APT_3382.
- H2O + Triacylglycerol (18:1(11Z)/18:1(9Z)/18:3(5Z,9Z,12Z)) → H+ + 1,2-Diacyl-sn-glycerol (1-(11Z)-octadecenoyl,2-(9Z)-octadecenoyl, 18:1(11Z)/18:1(9Z)) + pinolenic acid (18:3(5Z,9Z,12Z)) in the _c. triacylglycerol acylhydrolase (18:1(11Z)/18:1(9Z)/18:3(5Z,9Z,12Z)), encoded by APT_5294.
- coniferonyl-coa + 1,2-Diacyl-sn-glycerol (1-(11Z)-octadecenoyl,2-(9Z)-octadecenoyl, 18:1(11Z)/18:1(9Z)) → Coenzyme A + Triacylglycerol (18:1(11Z)/18:1(9Z)/18:4(5Z,9Z,12Z,15Z)) in the _c. acyl-CoA: diacylglycerol acyltransferase (18:4(5Z,9Z,12Z,15Z)), encoded by APT_4763 or APT_4763 or APT_3382.
- H2O + Triacylglycerol (18:1(11Z)/18:1(9Z)/18:4(5Z,9Z,12Z,15Z)) → 1,2-Diacyl-sn-glycerol (1-(11Z)-octadecenoyl,2-(9Z)-octadecenoyl, 18:1(11Z)/18:1(9Z)) + coniferonic acid (18:4(5Z,9Z,12Z,15Z)) in the _c. triacylglycerol acylhydrolase (18:1(11Z)/18:1(9Z)/18:4(5Z,9Z,12Z,15Z)), encoded by APT_5294.

Subsystem: Glycerophospholipid Metabolism